84112.3 (emmamglass/Bacterial_Pathogens_GENRE_Database): Fatty Acid Degradation
Organism: Eggerthella lenta
7 reactions and 10 genes.
The model file names no subsystems; reactions are grouped by the subsystem or pathway that their identifiers have in BiGG, VMH, KEGG or MetaCyc, so a group may be only a fragment of its pathway.
The model names genes by KEGG entries, such as fnu:FN1424. These are probably homologs, not this organism's own genes.

1. Butanoyl-CoA:oxygen 2-oxidoreductase, EC 1.3.3.6, 1.3.8.1, 1.3.99.-
   Butyryl-CoA + FAD ⇌ Crotonyl-CoA + FADH2  (cytosol)
   Genes: fnu:FN1424 or dgi:Desgi_4674 or mye:AB431_21785 or bts:Btus_1728 or salr:FQU85_01460

2. Probable Enoyl-Coa Hydratase/Isomerase, EC 4.2.1.-, 4.2.1.17, 4.2.1.55
   H2O + Crotonyl-CoA ⇌ (S)-3-Hydroxybutyryl-CoA  (cytosol)
   Genes: aoi:AORI_2198 or ele:Elen_3100

3. Lauroyl-CoA:(acceptor) 2,3-oxidoreductase, EC 1.3.3.6, 1.3.99.-, 1.3.99.13
   (2E)-Dodecenoyl-CoA + FADH2 → Lauroyl-CoA + FAD  (cytosol)
   Genes: dgi:Desgi_4674 or mye:AB431_21785 or bts:Btus_1728 or salr:FQU85_01460

4. Octanoyl-CoA:oxygen 2-oxidoreductase, EC 1.3.3.6, 1.3.99.-, 1.3.99.13
   (2E)-Octenoyl-CoA + FADH2 → Octanoyl-CoA + FAD  (cytosol)
   Genes: dgi:Desgi_4674 or mye:AB431_21785 or bts:Btus_1728 or salr:FQU85_01460

5. Decanoyl-CoA:(acceptor) 2,3-oxidoreductase, EC 1.3.3.6, 1.3.99.-, 1.3.99.13
   (2E)-Decenoyl-CoA + FADH2 → Decanoyl-CoA + FAD  (cytosol)
   Genes: dgi:Desgi_4674 or mye:AB431_21785 or bts:Btus_1728 or salr:FQU85_01460

6. primary_alcohol:NAD+ oxidoreductase, EC 1.1.1.1, 1.1.1.71
   1-Alcohol + NAD ⇌ NADH + H+ + RCHO  (cytosol)
   Genes: ele:Elen_2478

7. Aldehyde:NAD+ oxidoreductase, EC 1.2.1.3, 1.2.1.5
   H2O + NAD + RCHO ⇌ Fatty acid + NADH + 2 H+  (cytosol)
   Genes: ele:Elen_2479 or ele:Elen_1838

Genes: fnu:FN1424, dgi:Desgi_4674, mye:AB431_21785, bts:Btus_1728, salr:FQU85_01460, aoi:AORI_2198, ele:Elen_3100, ele:Elen_2479, ele:Elen_1838, ele:Elen_2478